Pathway: DNA replication - Chlamydia trachomatis G/11074
KEGG pathway ctn03030
Organism: Chlamydia trachomatis G/11074 (Prokaryotes > Bacteria > Chlamydiota > Chlamydia)
Genes are placed on KEGG's reference pathway by orthology. The organism may not use every step.
Class: Genetic Information Processing > Replication and repair

Genes
- G11074_01340: DNA polymerase III subunit epsilon [K02342; EC 2.7.7.7]
- G11074_02815: DNA polymerase III subunit epsilon [K02342; EC 2.7.7.7]
- dnaE (G11074_02860): DNA polymerase III subunit alpha [K02337; EC 2.7.7.7]
- G11074_00965: DNA polymerase III subunit delta' [K02343; EC 2.7.7.7]
- G11074_01715: DNA polymerase III subunits gamma and tau [K02343; EC 2.7.7.7]
- G11074_00250: hypothetical protein [K02340; EC 2.7.7.7]
- G11074_00395: DNA polymerase III subunit beta [K02338; EC 2.7.7.7]
- G11074_02620: replicative DNA helicase [K02314; EC 5.6.2.3]
- dnaG (G11074_04195): DNA primase [K02316; EC 2.7.7.101]
- G11074_00235: single-stranded DNA-binding protein [K03111]
- rnhB (G11074_00155): ribonuclease HII [K03470; EC 3.1.26.4]
- G11074_00045: ribonuclease HIII [K03471; EC 3.1.26.4]
- ligA (G11074_00755): NAD-dependent DNA ligase LigA [K01972; EC 6.5.1.2]
